Exchange/demand reaction in Halococcus morrhuae DSM1307
Subsystem of AGORA 1.03 Halococcus morrhuae DSM1307, a genome-scale metabolic model of Halococcus morrhuae DSM1307. It holds 138 reactions and 29 genes.

- ATP + H2O => ADP + H+ + phosphate in the cytosol. Demand for ATP, Cytosolic, encoded by g.224181.CDS.221.
- => DNA replication in the cytosol. DNA replication, encoded by unknown gene and g.224181.CDS.2821 and unknown genes and g.224181.CDS.2361 and g.224181.CDS.290 and unknown genes and g.224181.CDS.375 and unknown gene and g.224181.CDS.1634 and unknown genes and g.224181.CDS.268 and unknown genes and g.224181.CDS.2533 and unknown genes.
- => Protein biosynthesis in the cytosol. Protein biosynthesis, encoded by unknown genes and g.224181.CDS.4 and unknown genes and g.224181.CDS.2026 and g.224181.CDS.813 and unknown genes and g.224181.CDS.1407 and g.224181.CDS.2711 and unknown gene and g.224181.CDS.78 and unknown gene and g.224181.CDS.482 and unknown genes and (g.224181.CDS.2530 or g.224181.CDS.1152) and unknown genes and g.224181.CDS.585 and unknown genes and g.224181.CDS.715 and unknown genes and g.224181.CDS.2063 and unknown genes and g.224181.CDS.549 and unknown gene and g.224181.CDS.2032 and unknown genes and g.224181.CDS.181 and unknown gene and g.224181.CDS.2502 and g.224181.CDS.1536 and unknown genes and g.224181.CDS.2888 and unknown gene and g.224181.CDS.1382 and unknown genes and g.224181.CDS.2976 and unknown genes.
- => RNA transcription in the cytosol. RNA transcription, encoded by unknown genes and g.224181.CDS.1724 and unknown genes.
Boundary reactions, cytosol, both ways: 4,5-dihydroxy-2,3-pentanedione; Produced biomass.
Boundary reactions, cytosol, leaves the system: L-homocysteine.
Boundary reactions, extracellular space, both ways: meso-2,6-Diaminoheptanedioate; 2-Demethylmenaquinone 8; 2-Oxobutanoate; L-dopa; 3-methyl-2-oxopentanoate; 4-Aminobenzoate; 4-hydroxybenzoate; 5-hydroxy-L-tryptophan; acetate; acetaldehyde; N-acetyl-D-glucosamine; Adenosine; Adenosylcobalamin; L-alanine; L-alanyl-L-aspartate; L-alanyl-L-glutamine; L-alanyl-L-glutamate; L-alanylglycine; L-alanyl-L-histidine; L-alanyl-L-leucine; L-alanyl-L-threonine; Allantoin; D-Arabinose; L-arabinose; L-argininium(1+); L-asparagine; arsenite; arsenate; L-aspartate(1-); Biotin; butyrate; calcium(2+); Cob(I)alamin; Cob(II)alamin; Cadmium; L-cysteinylglycine; Choline; Chloride; carbon dioxide; Co2+; cytosine; Cu2+; L-cysteine; Cytidine; 2-deoxyadenosine; Deoxycytidine; dopaminium(1+); Fe2+; Fe3+; Folate; Formate; glycolaldehyde; D-glucose; L-glutamine; L-glutamate(1-); Glycine; Glycyl-L-asparagine; Glycyl-L-aspartate; glycine betaine; Glycerol; Gly-Cys; Glycyl-L-glutamine; Glycyl-L-glutamate; Glycylleucine; Glycyl-L-methionine; Glycylphenylalanine; Glycylproline; Glycyl-L-tyrosine; Reduced glutathione; Guanine; proton; Water; Hg2+; L-histidine; histamium; Hypoxanthine; L-isoleucine; indole-3-acetate; Indole; potassium; (S)-lactate; L-leucine; L-lysinium(1+); Maltose; Maltohexaose; maltotriose; L-methionine; L-methionyl-L-alanine; magnesium; Mn2+; Menaquinone 8; Sodium; Nicotinate; Ammonium; Nitrite; Nitrate; O2; octadecanoate (n-C18:0); Ornithine; Lead; L-phenylalanine; Protoheme; hydrogenphosphate; (R)-Pantothenate; propionate; Diphosphate; L-proline; Putrescine; Pyridoxamine; Pyridoxal; Pyridoxine; Ubiquinone-8; Riboflavin; L-serine; sulfate; Spermidine; serotonin(1+); Succinate; Thiamin; L-threonine; Thymidine; Trehalose; L-tryptophan; tryptaminium; tetradecanoate (n-C14:0); tyraminium; L-tyrosine; uracil; Uridine; L-valine; Zinc.